A KEGG organism pathway
Organism: Yersinia pseudotuberculosis PA3606 (Prokaryotes > Bacteria > Enterobacteria > Yersinia)
The steps and any description are KEGG's general ones. This genome's genes are matched to them by orthology.

[Reaction sequence 1]
Step 1: L-Glutamine => Carbamoyl phosphate. 2 ATP + L-Glutamine + HCO3- + H2O <=> 2 ADP + Orthophosphate + L-Glutamate + Carbamoyl phosphate (R00575, EC 6.3.5.5). Catalysed by carbamoyl-phosphate synthase large subunit: carB (BZ19_4127); carbamoyl-phosphate synthase small subunit: carA (BZ19_4126).
Step 2: Carbamoyl phosphate => N-Carbamoyl-L-aspartate. Carbamoyl phosphate + L-Aspartate <=> Orthophosphate + N-Carbamoyl-L-aspartate (R01397, EC 2.1.3.2). Catalysed by aspartate carbamoyltransferase catalytic subunit: pyrB (BZ19_2990); aspartate carbamoyltransferase regulatory subunit: pyrI (BZ19_2991).
Step 3: N-Carbamoyl-L-aspartate <=> (S)-Dihydroorotate. (S)-Dihydroorotate + H2O <=> N-Carbamoyl-L-aspartate (R01993, EC 3.5.2.3). Catalysed by dihydroorotase: pyrC (BZ19_1843).
Step 4: (S)-Dihydroorotate <=> Orotate. (S)-Dihydroorotate + Quinone <=> Orotate + Hydroquinone (R01868, EC 1.3.5.2). Catalysed by dihydroorotate dehydrogenase: pyrD (BZ19_849).
Step 5: Orotate + 5-Phospho-alpha-D-ribose 1-diphosphate <=> Orotidine 5'-phosphate. Orotidine 5'-phosphate + Diphosphate <=> Orotate + 5-Phospho-alpha-D-ribose 1-diphosphate (R01870, EC 2.4.2.10). Catalysed by orotate phosphoribosyltransferase: pyrE (BZ19_3504).
Step 6: Orotidine 5'-phosphate => UMP. Orotidine 5'-phosphate <=> UMP + CO2 (R00965, EC 4.1.1.23). Catalysed by orotidine-5'-phosphate decarboxylase: pyrF (BZ19_1506).

[Reaction sequence 2]
Step 1: UDP => dUDP. dUDP + Thioredoxin disulfide + H2O <=> Thioredoxin + UDP (R02018, EC 1.17.4.1). Catalysed by ribonucleoside-diphosphate reductase alpha chain: BZ19_2329, BZ19_652; ribonucleoside-diphosphate reductase beta chain: BZ19_2330, BZ19_651.
Step 2: dUDP <=> dUTP. ATP + dUDP <=> ADP + dUTP (R02331, EC 2.7.4.6). Catalysed by nucleoside-diphosphate kinase: BZ19_2216.
Step 3: dUTP => dUMP. dUTP + H2O <=> dUMP + Diphosphate (R02100, EC 3.6.1.23). Catalysed by dUTP diphosphatase: dut (BZ19_3506).
Step 4: dUMP => dTMP. dUMP + 5,10-Methylenetetrahydrofolate <=> Dihydrofolate + dTMP (R02101, EC 2.1.1.45). Catalysed by thymidylate synthase: thyA (BZ19_2414).
Step 5: dTMP => dTDP. ATP + dTMP <=> ADP + dTDP (R02094, EC 2.7.4.9). Catalysed by dTMP kinase: tmk (BZ19_1827).
Step 6: dTDP <=> dTTP. ATP + dTDP <=> ADP + dTTP (R02093, EC 2.7.4.6). Catalysed by nucleoside-diphosphate kinase: BZ19_2216.

[Reaction sequence 3]
Step 1: UMP <=> UDP. ATP + UMP <=> ADP + UDP (R00158, EC 2.7.4.22). Catalysed by uridylate kinase: pyrH (BZ19_2379).
Step 2: UDP <=> UTP. ATP + UDP <=> ADP + UTP (R00156, EC 2.7.4.6). Catalysed by nucleoside-diphosphate kinase: BZ19_2216.
Step 3: UTP => CTP. ATP + UTP + Ammonia <=> ADP + Orthophosphate + CTP (R00571, EC 6.3.4.2). Catalysed by CTP synthase: pyrG (BZ19_103). Alternatively: ATP + UTP + L-Glutamine + H2O <=> ADP + Orthophosphate + CTP + L-Glutamate (R00573, EC 6.3.4.2). Catalysed by CTP synthase: pyrG.
Step 4: CTP <=> CDP. ATP + CDP <=> ADP + CTP (R00570, EC 2.7.4.6). Catalysed by nucleoside-diphosphate kinase: BZ19_2216.

[Reaction sequence 4]
Step 1: ADP => dADP. dADP + Thioredoxin disulfide + H2O <=> Thioredoxin + ADP (R02017, EC 1.17.4.1). Catalysed by ribonucleoside-diphosphate reductase alpha chain: BZ19_2329, BZ19_652; ribonucleoside-diphosphate reductase beta chain: BZ19_2330, BZ19_651.
Step 2: dADP => dATP. ATP + dADP <=> ADP + dATP (R01137, EC 2.7.4.6). Catalysed by nucleoside-diphosphate kinase: BZ19_2216.
Step 3: New starting compound: GDP => dGDP. dGDP + Thioredoxin disulfide + H2O <=> GDP + Thioredoxin (R02019, EC 1.17.4.1). Catalysed by ribonucleoside-diphosphate reductase alpha chain: BZ19_2329, BZ19_652; ribonucleoside-diphosphate reductase beta chain: BZ19_2330, BZ19_651.
Step 4: dGDP => dGTP. ATP + dGDP <=> ADP + dGTP (R01857, EC 2.7.4.6). Catalysed by nucleoside-diphosphate kinase: BZ19_2216.
Step 5: New starting compound: CDP => dCDP. dCDP + Thioredoxin disulfide + H2O <=> Thioredoxin + CDP (R02024, EC 1.17.4.1). Catalysed by ribonucleoside-diphosphate reductase alpha chain: BZ19_2329, BZ19_652; ribonucleoside-diphosphate reductase beta chain: BZ19_2330, BZ19_651.
Step 6: dCDP <=> dCTP. ATP + dCDP <=> ADP + dCTP (R02326, EC 2.7.4.6). Catalysed by nucleoside-diphosphate kinase: BZ19_2216.
Step 7: New starting compound: UDP => dUDP. Reaction R02018 (BZ19_2329, BZ19_652, BZ19_2330, BZ19_651), as in step 1 of reaction sequence 2.
Step 8: dUDP <=> dUTP. Reaction R02331 (BZ19_2216), as in step 2 of reaction sequence 2.

[Further reactions]
3-Oxopropanoate => 3-Hydroxypropanoate. 3-Hydroxypropanoate + NADP+ <=> 3-Oxopropanoate + NADPH + H+ (R09289, EC 1.1.1.-). Catalysed by 3-hydroxy acid dehydrogenase / malonic semialdehyde reductase: BZ19_1553.
Uracil => UMP. UMP + Diphosphate <=> Uracil + 5-Phospho-alpha-D-ribose 1-diphosphate (R00966, EC 2.4.2.9). Catalysed by uracil phosphoribosyltransferase: upp (BZ19_2164).
UMP => Uridine. UMP + H2O <=> Uridine + Orthophosphate (R00963, EC 3.1.3.5, 3.1.3.-). Catalysed by 5'-nucleotidase: BZ19_505; 5'/3'-nucleotidase: surE (BZ19_122); pyrimidine 5'-nucleotidase: BZ19_1577; 5'-nucleotidase / UDP-sugar diphosphatase: BZ19_375.
Uridine => UMP. ATP + Uridine <=> ADP + UMP (R00964, EC 2.7.1.48). Catalysed by uridine kinase: udk (BZ19_974).
UMP => Uracil. UMP + H2O <=> Uracil + D-Ribose 5-phosphate (R12955, EC 3.2.2.10). Catalysed by pyrimidine/purine-5'-nucleotide nucleosidase: BZ19_2391.
Uridine => UMP. UTP + Uridine <=> UDP + UMP (R00967). Catalysed by uridine kinase: udk.
Uridine => UMP. GTP + Uridine <=> GDP + UMP (R00968, EC 2.7.1.48). Catalysed by uridine kinase: udk.
Uridine => UMP. ITP + Uridine <=> IDP + UMP (R00970). Catalysed by uridine kinase: udk.
Uridine <=> Uracil. Uridine + Orthophosphate <=> Uracil + alpha-D-Ribose 1-phosphate (R01876, EC 2.4.2.2, 2.4.2.3). Catalysed by uridine phosphorylase: udp (BZ19_3710); purine/pyrimidine-nucleoside phosphorylase: BZ19_269.
Uridine => UMP. dGTP + Uridine <=> dGDP + UMP (R01880). Catalysed by uridine kinase: udk.
Uridine => UMP. dTTP + Uridine <=> dTDP + UMP (R02097). Catalysed by uridine kinase: udk.
Uridine => UMP. dCTP + Uridine <=> dCDP + UMP (R02327). Catalysed by uridine kinase: udk.
Uridine => UMP. dUTP + Uridine <=> dUDP + UMP (R02332). Catalysed by uridine kinase: udk.
dUMP => dUDP. ATP + dUMP <=> ADP + dUDP (R02098, EC 2.7.4.9). Catalysed by dTMP kinase: tmk.
dUMP => Deoxyuridine. dUMP + H2O <=> Deoxyuridine + Orthophosphate (R02102, EC 3.1.3.5, 3.1.3.89, 3.1.3.-). Catalysed by 5'-nucleotidase: BZ19_505; 5'/3'-nucleotidase: surE; 5'-deoxynucleotidase: BZ19_1951; pyrimidine 5'-nucleotidase: BZ19_1577; 5'-nucleotidase / UDP-sugar diphosphatase: BZ19_375.
Deoxyuridine => dUMP. ATP + Deoxyuridine <=> ADP + dUMP (R02099, EC 2.7.1.21). Catalysed by thymidine kinase: BZ19_1460.
Deoxyuridine <=> Uracil. Deoxyuridine + Orthophosphate <=> Uracil + 2-Deoxy-D-ribose 1-phosphate (R02484, EC 2.4.2.3, 2.4.2.4). Catalysed by uridine phosphorylase: udp; thymidine phosphorylase: deoA (BZ19_4084).
dTMP => Thymidine. dTMP + H2O <=> Thymidine + Orthophosphate (R01569, EC 3.1.3.5, 3.1.3.89, 3.1.3.-). Catalysed by 5'-nucleotidase: BZ19_505; 5'/3'-nucleotidase: surE; 5'-deoxynucleotidase: BZ19_1951; pyrimidine 5'-nucleotidase: BZ19_1577; 5'-nucleotidase / UDP-sugar diphosphatase: BZ19_375.
Thymidine => dTMP. ATP + Thymidine <=> ADP + dTMP (R01567, EC 2.7.1.21). Catalysed by thymidine kinase: BZ19_1460.
dTMP => Thymine. dTMP + H2O <=> Thymine + 2-Deoxy-D-ribose 1-phosphate (R12956, EC 3.2.2.10). Catalysed by pyrimidine/purine-5'-nucleotide nucleosidase: BZ19_2391.
Thymidine <=> Thymine + 2-Deoxy-D-ribose 1-phosphate. Thymidine + Orthophosphate <=> Thymine + 2-Deoxy-D-ribose 1-phosphate (R01570, EC 2.4.2.2, 2.4.2.4). Catalysed by thymidine phosphorylase: deoA; purine/pyrimidine-nucleoside phosphorylase: BZ19_269.
dTTP => dTMP. dTTP + H2O <=> dTMP + Diphosphate (R11323, EC 3.6.1.9, 3.6.1.-). Catalysed by nucleoside triphosphate diphosphatase: BZ19_102; nucleoside triphosphate pyrophosphatase: maf (BZ19_3025).
UTP => UMP. UTP + H2O <=> UMP + Diphosphate (R00662, EC 3.6.1.9, 3.6.1.-). Catalysed by nucleoside triphosphate diphosphatase: BZ19_102; nucleoside triphosphate pyrophosphatase: maf; UTP pyrophosphatase: BZ19_2931.
UTP => dUTP. UTP + Formate <=> dUTP + CO2 + H2O (R11635, EC 1.1.98.6). Catalysed by ribonucleoside-triphosphate reductase (formate): nrdD (BZ19_3997).
CTP => CMP. CTP + H2O <=> CMP + Diphosphate (R00515, EC 3.6.1.65, 3.6.1.9, 3.6.1.-). Catalysed by nucleoside triphosphate diphosphatase: BZ19_102; nucleoside triphosphate pyrophosphatase: maf; (d)CTP diphosphatase: nudG (BZ19_1449).
CMP => Cytosine. CMP + H2O <=> Cytosine + D-Ribose 5-phosphate (R00510, EC 3.2.2.10). Catalysed by pyrimidine/purine-5'-nucleotide nucleosidase: BZ19_2391.
Cytosine => Uracil. Cytosine + H2O <=> Uracil + Ammonia (R00974, EC 3.5.4.1). Catalysed by cytosine/creatinine deaminase: BZ19_3221.
Cytosine <=> Cytidine. Cytidine + Orthophosphate <=> Cytosine + alpha-D-Ribose 1-phosphate (R02296, EC 2.4.2.2). Catalysed by purine/pyrimidine-nucleoside phosphorylase: BZ19_269.
Cytidine => CMP. ATP + Cytidine <=> ADP + CMP (R00513, EC 2.7.1.48). Catalysed by uridine kinase: udk.
CMP => Cytidine. CMP + H2O <=> Cytidine + Orthophosphate (R00511, EC 3.1.3.5, 3.1.3.-). Catalysed by 5'-nucleotidase: BZ19_505; 5'/3'-nucleotidase: surE; pyrimidine 5'-nucleotidase: BZ19_1577; 5'-nucleotidase / UDP-sugar diphosphatase: BZ19_375.
Cytidine => CMP. UTP + Cytidine <=> UDP + CMP (R00516). Catalysed by uridine kinase: udk.
CMP <=> CDP. ATP + CMP <=> ADP + CDP (R00512, EC 2.7.4.25). Catalysed by CMP/dCMP kinase: cmk (BZ19_825).
dCTP => dCMP. dCTP + H2O <=> dCMP + Diphosphate (R01668, EC 3.6.1.65). Catalysed by (d)CTP diphosphatase: nudG.
dCMP => Deoxycytidine. dCMP + H2O <=> Deoxycytidine + Orthophosphate (R01664, EC 3.1.3.5, 3.1.3.89, 3.1.3.-). Catalysed by 5'-nucleotidase: BZ19_505; 5'/3'-nucleotidase: surE; 5'-deoxynucleotidase: BZ19_1951; pyrimidine 5'-nucleotidase: BZ19_1577; 5'-nucleotidase / UDP-sugar diphosphatase: BZ19_375.
dCMP <=> dCDP. ATP + dCMP <=> ADP + dCDP (R01665, EC 2.7.4.25). Catalysed by CMP/dCMP kinase: cmk.
2'-Deoxy-5-hydroxymethylcytidine-5'-diphosphate => 2'-Deoxy-5-hydroxymethylcytidine-5'-triphosphate. 2'-Deoxy-5-hydroxymethylcytidine-5'-diphosphate + ATP <=> 2'-Deoxy-5-hydroxymethylcytidine-5'-triphosphate + ADP (R00139, EC 2.7.4.6). Catalysed by nucleoside-diphosphate kinase: BZ19_2216.
Deoxycytidine => Deoxyuridine. Deoxycytidine + H2O <=> Deoxyuridine + Ammonia (R02485, EC 3.5.4.5). Catalysed by cytidine deaminase: cdd (BZ19_965).
dCTP => dUTP. dCTP + H2O <=> dUTP + Ammonia (R02325, EC 3.5.4.13). Catalysed by dCTP deaminase: dcd (BZ19_975).
Cytidine => CMP. GTP + Cytidine <=> GDP + CMP (R00517, EC 2.7.1.48). Catalysed by uridine kinase: udk.
Cytidine => CMP. dATP + Cytidine <=> dADP + CMP (R01548). Catalysed by uridine kinase: udk.
Cytidine => Uridine. Cytidine + H2O <=> Uridine + Ammonia (R01878, EC 3.5.4.5). Catalysed by cytidine deaminase: cdd.
Cytidine => CMP. dGTP + Cytidine <=> dGDP + CMP (R02091). Catalysed by uridine kinase: udk.
Cytidine => CMP. dCTP + Cytidine <=> dCDP + CMP (R02371). Catalysed by uridine kinase: udk.
Cytidine => CMP. dUTP + Cytidine <=> dUDP + CMP (R02372). Catalysed by uridine kinase: udk.
CTP => dCTP. CTP + Formate <=> dCTP + CO2 + H2O (R11636, EC 1.1.98.6). Catalysed by ribonucleoside-triphosphate reductase (formate): nrdD.
5-Methylcytosine => Thymine. 5-Methylcytosine + H2O <=> Thymine + Ammonia (R01411, EC 3.5.4.1). Catalysed by cytosine/creatinine deaminase: BZ19_3221.
2',3'-Cyclic UMP => 3'-UMP. 2',3'-Cyclic UMP + H2O <=> 3'-UMP (R03538, EC 3.1.4.16). Catalysed by 2',3'-cyclic-nucleotide 2'-phosphodiesterase / 3'-nucleotidase: cpdB (BZ19_3920).
3'-UMP => Uridine. 3'-UMP + H2O <=> Uridine + Orthophosphate (R01877, EC 3.1.3.6). Catalysed by 2',3'-cyclic-nucleotide 2'-phosphodiesterase / 3'-nucleotidase: cpdB; 5'/3'-nucleotidase: surE.
2',3'-Cyclic CMP => 3'-CMP. 2',3'-Cyclic CMP + H2O <=> 3'-CMP (R03929, EC 3.1.4.16). Catalysed by 2',3'-cyclic-nucleotide 2'-phosphodiesterase / 3'-nucleotidase: cpdB.
3'-CMP => Cytidine. 3'-CMP + H2O <=> Cytidine + Orthophosphate (R02370, EC 3.1.3.6). Catalysed by 2',3'-cyclic-nucleotide 2'-phosphodiesterase / 3'-nucleotidase: cpdB; 5'/3'-nucleotidase: surE.

This pathway is Pyrimidine metabolism - Yersinia pseudotuberculosis PA3606.
KEGG pathway ypf00240
Class: Metabolism > Nucleotide metabolism

[Modules complete in this genome]
De novo pyrimidine biosynthesis, glutamine (+ PRPP) => UMP (M00051)
Pyrimidine ribonucleotide biosynthesis, UMP => UDP/UTP,CDP/CTP (M00052)
Deoxyribonucleotide biosynthesis, ADP/GDP/CDP/UDP => dATP/dGTP/dCTP/dUTP (M00053)
Pyrimidine deoxyribonucleotide biosynthesis, UDP => dTTP (M00938)
